Drug metabolism in Streptococcus agalactiae CCUG 44140
Subsystem of AGORA2 Streptococcus agalactiae CCUG 44140, a genome-scale metabolic model of Streptococcus agalactiae CCUG 44140, version 2.01. It holds 174 reactions and 3 genes.

1. 1-hydroxy S-ibuprofen beta-glucuronidase
   1-hydroxy S-ibuprofen-glucuronide + H2O → 1-hydroxy S-ibuprofen + D-glucuronate + H+  (cytosol)
   Genes: 1105265.3.1561_56.peg

2. 1-OH-midazolam-glucuronide beta-glucuronidase
   1-OH-midazolam-glucuronide + H2O → 1-OH-midazolam + D-glucuronate  (cytosol)
   Genes: 1105265.3.1561_56.peg

3. 2-hydroxy-atorvastatin-acyl-glucuronide beta-glucuronidase
   2-hydroxy-atorvastatin-acyl-glucuronide + H2O → 2-hydroxy-atorvastatin-acid / ortho-hydroxy-atorvastatin acid + D-glucuronate + H+  (cytosol)
   Genes: 1105265.3.1561_56.peg

4. 2-hydroxy-atorvastatin-lactone-glucuronide beta-glucuronidase
   2-hydroxy-atorvastatin-lactone-glucuronide + H2O → 2-hydroxy-atorvastatin-lactone / ortho-hydroxy-atorvastatin lactone + D-glucuronate  (cytosol)
   Genes: 1105265.3.1561_56.peg

5. 2-hydroxy-S-ibuprofen beta-glucuronidase
   2-hydroxy S-ibuprofen-glucuronide + H2O → 2-hydroxy-S-ibuprofen + D-glucuronate + H+  (cytosol)
   Genes: 1105265.3.1561_56.peg

6. 2-Hydroxy Carbamazepine Glucuronide beta-glucuronidase
   2-Hydroxy Carbamazepine Glucuronide + H2O → 2-Hydroxycarbamazepine + D-glucuronate  (cytosol)
   Genes: 1105265.3.1561_56.peg

7. 2-Hydroxymetronidazole Glucuronide beta-glucuronidase
   2-Hydroxymetronidazole Glucuronide + H2O → 2-Hydroxymetronidazole + D-glucuronate  (cytosol)
   Genes: 1105265.3.1561_56.peg

8. 3-hydroxy S-ibuprofen beta-glucuronidase
   3-hydroxy S-ibuprofen-glucuronide + H2O → 3-hydroxy S-ibuprofen + D-glucuronate + H+  (cytosol)
   Genes: 1105265.3.1561_56.peg

9. 3-Hydroxy Carbamazepine Glucuronide beta-glucuronidase
   3-Hydroxy Carbamazepine Glucuronide + H2O → 3-Hydroxycarbamazepine + D-glucuronate  (cytosol)
   Genes: 1105265.3.1561_56.peg

10. 3-Hydroxydesloratadine Glucuronide beta-glucuronidase
   3-Hydroxydesloratadine Glucuronide + H2O → 3-Hydroxydesloratadine + D-glucuronate  (cytosol)
   Genes: 1105265.3.1561_56.peg

11. 3-Hydroxy N-Desethylamiodarone Glucuronide (3-Hydroxy_MDEA_Glc) (M15) beta-glucuronidase
   3-Hydroxy N-Desethylamiodarone Glucuronide (3-Hydroxy_MDEA_Glc) (M15) + H2O → 3-Hydroxy N-Desethylamiodarone (3-Hydroxy_MDEA) (M8) + D-glucuronate  (cytosol)
   Genes: 1105265.3.1561_56.peg

12. 3-Hydroxymorphinan O-Glucuronide beta-glucuronidase
   3-Hydroxymorphinan O-Glucuronide + H2O → 3-Hydroxymorphinan + D-glucuronate  (cytosol)
   Genes: 1105265.3.1561_56.peg

13. 4-Dehydroxytempol 1-O-Glucuronide beta-glucuronidase
   4-Dehydroxytempol 1-O-Glucuronide + H2O → 4-Dehydroxytempol + D-glucuronate + H+  (cytosol)
   Genes: 1105265.3.1561_56.peg

14. 4-OH-midazolam-glucuronide beta-glucuronidase
   4-OH-midazolam-glucuronide + H2O → 4-OH-midazolam + D-glucuronate  (cytosol)
   Genes: 1105265.3.1561_56.peg

15. 4-Hydroxydiclofenac Glucuronide beta-glucuronidase
   4-Hydroxydiclofenac Glucuronide + H2O → 4-Hydroxydiclofenac + D-glucuronate + H+  (cytosol)
   Genes: 1105265.3.1561_56.peg

16. 4-Hydroxybenzyl Ketoprofen Glucuronide beta-glucuronidase
   4-Hydroxybenzyl Ketoprofen Glucuronide + H2O → 4-Hydroxybenzyl Ketoprofen + D-glucuronate + H+  (cytosol)
   Genes: 1105265.3.1561_56.peg

17. 4-Hydroxy Levamisole Glucuronide beta-glucuronidase
   4-Hydroxy Levamisole Glucuronide + H2O → 4-Hydroxy Levamisole (M1) + D-glucuronate  (cytosol)
   Genes: 1105265.3.1561_56.peg

18. 4-Hydroxymethamphetamine Glucuronide beta-glucuronidase
   4-Hydroxymethamphetamine Glucuronide + H2O → 4-Hydroxymethamphetamine + D-glucuronate + H+  (cytosol)
   Genes: 1105265.3.1561_56.peg

19. 4-Hydroxypropranolol Glucuronide beta-glucuronidase
   4-Hydroxypropranolol Glucuronide + H2O → 4-Hydroxypropanolol + D-glucuronate  (cytosol)
   Genes: 1105265.3.1561_56.peg

20. 4-Hydroxy Triazolam Glucuronide beta-glucuronidase
   4-Hydroxy Triazolam Glucuronide + H2O → 4-Hydroxytriazolam + D-glucuronate  (cytosol)
   Genes: 1105265.3.1561_56.peg

21. 4-Hydroxyvoriconazole Glucuronide beta-glucuronidase
   4-Hydroxyvoriconazole Glucuronide + H2O → 4-Hydroxyvoriconazole + D-glucuronate + H+  (cytosol)
   Genes: 1105265.3.1561_56.peg

22. 5-hydroxy-fluvastatin-glucuronide beta-glucuronidase
   5-hydroxy-fluvastatin-glucuronide + H2O → 5-hydroxy-fluvastatin + D-glucuronate  (cytosol)
   Genes: 1105265.3.1561_56.peg

23. 5-Hydroxy-Sulfapyridine-O-Glucuronide beta-glucuronidase
   5-Hydroxy-Sulfapyridine-O-Glucuronide + H2O → 5-Hydroxy-Sulfapyridine + D-glucuronate + H+  (cytosol)
   Genes: 1105265.3.1561_56.peg

24. 6-beta-OH-gliclazide-glucuronide beta-glucuronidase
   6-beta-OH-gliclazide-glucuronide + H2O → 6-beta-OH-gliclazide + D-glucuronate  (cytosol)
   Genes: 1105265.3.1561_56.peg

25. 6-hydroxy-fluvastatin-glucuronide beta-glucuronidase
   6-hydroxy-fluvastatin-glucuronide + H2O → 6-hydroxy-fluvastatin + D-glucuronate  (cytosol)
   Genes: 1105265.3.1561_56.peg

26. 7-beta-OH-gliclazide beta-glucuronidase
   7-beta-OH-gliclazide-glucuronide + H2O → 7-beta-OH-gliclazide + D-glucuronate  (cytosol)
   Genes: 1105265.3.1561_56.peg

27. 7-hydroxy-Efavirenz Glucuronide beta-glucuronidase
   7-hydroxy-Efavirenz Glucuronide + H2O → 7-hydroxy-Efavirenz + D-glucuronate + H+  (cytosol)
   Genes: 1105265.3.1561_56.peg

28. 8 14-Dihydroxyefavirenz Glucuronide beta-glucuronidase
   8,14-Dihydroxyefavirenz Glucuronide + H2O → 8,14-Dihydroxyefavirenz + D-glucuronate + H+  (cytosol)
   Genes: 1105265.3.1561_56.peg

29. 8-hydroxy-Efavirenz Glucuronide beta-glucuronidase
   8-hydroxy-Efavirenz Glucuronide + H2O → 8-hydroxy-Efavirenz + D-glucuronate + H+  (cytosol)
   Genes: 1105265.3.1561_56.peg

30. Acetaminophen glucuronide beta-glucuronidase
   Acetaminophen glucuronide + H2O → acetaminophen/ paracetamol + D-glucuronate  (cytosol)
   Genes: 1105265.3.1561_56.peg

31. Acetaminophen Glucuronide beta-glucuronidase
   Acetaminophen Glucuronide + H2O → acetaminophen/ paracetamol + D-glucuronate  (cytosol)
   Genes: 1105265.3.1561_56.peg

32. Acetyl 4-Aminobenzoylglycine Glucuronide beta-glucuronidase
   Acetyl 4-Aminobenzoylglycine Glucuronide + H2O → Acetyl 4-Aminobenzoylglycine + D-glucuronate  (cytosol)
   Genes: 1105265.3.1561_56.peg

33. 4-Hydroxyalprazolam Glucuronide beta-glucuronidase
   4-Hydroxyalprazolam Glucuronide + H2O → 4-Hydroxyalprazolam + D-glucuronate  (cytosol)
   Genes: 1105265.3.1561_56.peg

34. Alpha-Hydroxyalprazolam Glucuronide beta-glucuronidase
   Alpha-Hydroxyalprazolam Glucuronide + H2O → Alpha-Hydroxyalprazolam + D-glucuronate  (cytosol)
   Genes: 1105265.3.1561_56.peg

35. Desmethylalfentanil Glucuronide (AM14 Glucuronide) beta-glucuronidase
   Desmethylalfentanil Glucuronide (AM14 Glucuronide) + H2O → Desmethylalfentanil (AM14) + D-glucuronate + H+  (cytosol)
   Genes: 1105265.3.1561_56.peg

36. AM1c-glucuronide (cyclosporine) beta-glucuronidase
   AM1c-glucuronide (cyclosporine) + H2O → AM1c (cyclosporine) + D-glucuronate  (cytosol)
   Genes: 1105265.3.1561_56.peg

37. N-(4-Hydroxyphenyl)Propanamide Glucuronide (AM5 Glucuronide) beta-glucuronidase
   N-(4-Hydroxyphenyl)Propanamide Glucuronide (AM5 Glucuronide) + H2O → N-(4-Hydroxyphenyl)Propanamide (AM5) + D-glucuronate + H+  (cytosol)
   Genes: 1105265.3.1561_56.peg

38. Desmethylnoralfentanil Glucuronide (AM6 Glucuronide) beta-glucuronidase
   Desmethylnoralfentanil Glucuronide (AM6 Glucuronide) + H2O → Desmethylnoralfentanil (AM6) + D-glucuronate + H+  (cytosol)
   Genes: 1105265.3.1561_56.peg

39. Carboxylamiodarone Glucuronide (M19) beta-glucuronidase
   Carboxylamiodarone Glucuronide (M19) + H2O → Carboxylamiodarone (M12) + D-glucuronate + H+  (cytosol)
   Genes: 1105265.3.1561_56.peg

40. Amiodarone Glucuronide (M16) beta-glucuronidase
   Amiodarone Glucuronide (M16) + H2O → Amiodarone + D-glucuronate + H+  (cytosol)
   Genes: 1105265.3.1561_56.peg

41. Amantadine M6 Glucuronide beta-glucuronidase
   Amantadine M6 Glucuronide + H2O → Oxidation Product Of M3 M6 + D-glucuronate  (cytosol)
   Genes: 1105265.3.1561_56.peg

42. 4-Aminobenzoylglycine Glucuronide beta-glucuronidase
   4-Aminobenzoylglycine Glucuronide + H2O → 4-Aminobenzoylglycine + D-glucuronate  (cytosol)
   Genes: 1105265.3.1561_56.peg

43. atorvastatin-acyl-glucuronide / G2 beta-glucuronidase
   atorvastatin-acyl-glucuronide / G2 → atorvastatin-lactone + D-glucuronate  (cytosol)
   Genes: 1105265.3.1561_56.peg

44. atorvastatin-ether-glucuronide -G1 beta-glucuronidase
   atorvastatin-ether-glucuronide -G1 + 2 H2O → atorvastatin-acid + 2 D-glucuronate  (cytosol)
   Genes: 1105265.3.1561_56.peg

45. atorvastatin-lactone-ether-glucuronide / G3 beta-glucuronidase
   atorvastatin-lactone-ether-glucuronide / G3 + H2O → atorvastatin-lactone + D-glucuronate  (cytosol)
   Genes: 1105265.3.1561_56.peg

46. Bis-(P-Hydroxy-Phenyl)-Pyridyl-2-Methane Glucuronide beta-glucuronidase
   Bis-(P-Hydroxy-Phenyl)-Pyridyl-2-Methane Glucuronide + H2O → (Bis-(P-Hydroxyphenyl)-Pyridyl-2-Methane + D-glucuronate + H+  (cytosol)
   Genes: 1105265.3.1561_56.peg

47. BILR M10 beta-glucuronidase
   BILR M10 + H2O → BILR 355 + D-glucuronate + H+  (cytosol)
   Genes: 1105265.3.1561_56.peg

48. BILR M12 beta-glucuronidase
   BILR M12 + H2O → BILR M7 + D-glucuronate + H+  (cytosol)
   Genes: 1105265.3.1561_56.peg

49. BILR M15 beta-glucuronidase
   BILR M15 + H2O → BILR M14 + D-glucuronate + H+  (cytosol)
   Genes: 1105265.3.1561_56.peg

50. BILR M16 beta-glucuronidase
   BILR M16 + H2O → BILR 355 + D-glucuronate + H+  (cytosol)
   Genes: 1105265.3.1561_56.peg

51. Bosentan Glucuronide beta-glucuronidase
   Bosentan Glucuronide + H2O → Bosentan + D-glucuronate + H+  (cytosol)
   Genes: 1105265.3.1561_56.peg

52. Benzoic Acid Glucuronide beta-glucuronidase
   Benzoic Acid Glucuronide + H2O → benzoate + D-glucuronate + H+  (cytosol)
   Genes: 1105265.3.1561_56.peg

53. S-carboxy ibuprofen beta-glucuronidase
   S-carboxy ibuprofen glucuronide + H2O → S-carboxy ibuprofen + D-glucuronate + H+  (cytosol)
   Genes: 1105265.3.1561_56.peg

54. Carbamazepine Glucuronide beta-glucuronidase
   Carbamazepine Glucuronide + H2O → Carbamazepine + D-glucuronate  (cytosol)
   Genes: 1105265.3.1561_56.peg

55. CD6168 Glucuronide beta-glucuronidase
   CD6168 Glucuronide + H2O → CD6168 + D-glucuronate + 2 H+  (cytosol)
   Genes: 1105265.3.1561_56.peg

56. Chloramphenicol 3-Glucuronide beta-glucuronidase
   Chloramphenicol 3-Glucuronide + H2O → Chloramphenicol + D-glucuronate  (cytosol)
   Genes: 1105265.3.1561_56.peg

57. Chloramphenicol Microbiota nitroreduction
   Chloramphenicol + H+ + NADPH ⇌ H2O + NADP+ + Nitrosochloramphenicol  (cytosol)
   Genes: 1105265.3.664.peg

58. Carboxycelecoxib Glucuronide beta-glucuronidase
   Carboxycelecoxib Glucuronide + H2O → Carboxycelecoxib + D-glucuronate + H+  (cytosol)
   Genes: 1105265.3.1561_56.peg

59. Celecoxib Glucuronide beta-glucuronidase
   Celecoxib Glucuronide + H2O → Celecoxib + D-glucuronate  (cytosol)
   Genes: 1105265.3.1561_56.peg

60. Clopidogrel Acyl-Beta-D-Glucuronide beta-glucuronidase
   Clopidogrel Acyl-Beta-D-Glucuronide + H2O → Clopidogrel Carboxylic Acid + D-glucuronate  (cytosol)
   Genes: 1105265.3.1561_56.peg

61. cerivastatin-M1-glucuronide beta-glucuronidase
   cerivastatin-M1-glucuronide + H2O → cerivastatin-M1 + D-glucuronate  (cytosol)
   Genes: 1105265.3.1561_56.peg

62. cerivastatin-M23-glucuronide beta-glucuronidase
   cerivastatin-M23-glucuronide + H2O → cerivastatin-M23 + D-glucuronate  (cytosol)
   Genes: 1105265.3.1561_56.peg

63. Clonazepam Microbiota nitroreduction
   Clonazepam + 3 H+ + 3 NADPH ⇌ 7-Aminoclonazepam + 2 H2O + 3 NADP+  (cytosol)
   Genes: 1105265.3.664.peg

64. Deaminated Amiodarone Glucuronide (M14) beta-glucuronidase
   Deaminated Amiodarone Glucuronide (M14) + H2O → Deaminated Amiodarone (M5) + D-glucuronate  (cytosol)
   Genes: 1105265.3.1561_56.peg

65. Diclofenac Acyl Glucuronide beta-glucuronidase
   Diclofenac Acyl Glucuronide + H2O → Diclofenac + D-glucuronate + H+  (cytosol)
   Genes: 1105265.3.1561_56.peg

66. Di-N-Desethylamiodarone Glucuronide Conjugate (DDEA_Glc) beta-glucuronidase
   Di-N-Desethylamiodarone Glucuronide Conjugate (DDEA_Glc) + H2O → Di-N-Desethylamiodarone (DDEA) + D-glucuronate  (cytosol)
   Genes: 1105265.3.1561_56.peg

67. Desmethylastemozole Glucuronide beta-glucuronidase
   Desmethylastemozole Glucuronide + H2O → Desmethylastemizole + D-glucuronate  (cytosol)
   Genes: 1105265.3.1561_56.peg

68. Cytidine Deaminase (Gemcitabine)
   Gemcitabine + H2O + H+ → 2,2-Difluorodeoxyuridine + Ammonium  (cytosol)
   Genes: 1105265.3.1335.peg

69. Digoxin 16-Glucuronide beta-glucuronidase
   Digoxin 16-Glucuronide + H2O → Digoxin + D-glucuronate + H+  (cytosol)
   Genes: 1105265.3.1561_56.peg

70. Deleobuvir Glucuronide beta-glucuronidase
   Deleobuvir Glucuronide + H2O → Deleobuvir + D-glucuronate + 2 H+  (cytosol)
   Genes: 1105265.3.1561_56.peg

71. Donepezil Metabolite M11 beta-glucuronidase
   Donepezil Metabolite M11 + H2O → 6-O-Desmethyldonepezil + D-glucuronate  (cytosol)
   Genes: 1105265.3.1561_56.peg

72. Donepezil Metabolite M12 beta-glucuronidase
   Donepezil Metabolite M12 + H2O → 5-O-Desmethyl Donepezil + D-glucuronate  (cytosol)
   Genes: 1105265.3.1561_56.peg

73. Donepezil Metabolite M13 beta-glucuronidase
   Donepezil Metabolite M13 + H2O → Donepezil Metabolite M9 + D-glucuronate  (cytosol)
   Genes: 1105265.3.1561_56.peg

74. Donepezil Metabolite M14 beta-glucuronidase
   Donepezil Metabolite M14 + H2O → Donepezil Metabolite M9 + D-glucuronate  (cytosol)
   Genes: 1105265.3.1561_56.peg

75. Etravarine Dihydroxylated Glucuronide beta-glucuronidase
   Etravarine Dihydroxylated Glucuronide + H2O → Etravarine Dihydroxylated (M4, M5, M6) + D-glucuronate + H+  (cytosol)
   Genes: 1105265.3.1561_56.peg

76. Dihydroxyvoriconazole Glucuronide beta-glucuronidase
   Dihydroxyvoriconazole Glucuronide + H2O → Dihydroxyvoriconazole + D-glucuronate + H+  (cytosol)
   Genes: 1105265.3.1561_56.peg

77. Dextrorphan O-Glucuronide beta-glucuronidase
   Dextrorphan O-Glucuronide + H2O → Dextrorphan + D-glucuronate + H+  (cytosol)
   Genes: 1105265.3.1561_56.peg

78. Efavirenz Glucuronide beta-glucuronidase
   Efavirenz Glucuronide + H2O → Efavirenz + D-glucuronate + H+  (cytosol)
   Genes: 1105265.3.1561_56.peg

79. Eltrombopag Glucuronide (M2) beta-glucuronidase
   Eltrombopag Glucuronide (M2) + H2O → Eltrombopag + D-glucuronate + H+  (cytosol)
   Genes: 1105265.3.1561_56.peg

80. Eltrombopag M4 (Glucuronide Conjugate) beta-glucuronidase
   Eltrombopag M4 (Glucuronide Conjugate) + H2O → D-glucuronate + H+ + Sb_Y (Intermediate Of M4)  (cytosol)
   Genes: 1105265.3.1561_56.peg

81. Estradiol-17-glucuronide beta-glucuronidase
   17beta-estradiol 3-glucosiduronic acid + H2O → Estradiol c + D-glucuronate + H+  (cytosol)
   Genes: 1105265.3.1561_56.peg

82. Estriol-16-glucuronide beta-glucuronidase
   16-Glucuronide-estriol + H2O → Estriol c + D-glucuronate + H+  (cytosol)
   Genes: 1105265.3.1561_56.peg

83. Estrone-3-glucuronide beta-glucuronidase
   estrone 3-glucosiduronic acid + H2O → Estrone cytosol + D-glucuronate + H+  (cytosol)
   Genes: 1105265.3.1561_56.peg

84. Ezetimibe Glucuronide beta-glucuronidase
   Ezetimibe Glucuronide + H2O → Ezetimibe + D-glucuronate  (cytosol)
   Genes: 1105265.3.1561_56.peg

85. fluvstatin-glucuronide beta-glucuronidase
   fluvstatin-glucuronide + H2O → fluvastatin + D-glucuronate  (cytosol)
   Genes: 1105265.3.1561_56.peg

86. des-isopropyl-dihydro-fluvastatin-tetranor-glucuronide beta-glucuronidase
   des-isopropyl-dihydro-fluvastatin-tetranor-glucuronide + H2O → des-isopropyl-dihydro-fluvastatin-tetranor + D-glucuronate  (cytosol)
   Genes: 1105265.3.1561_56.peg

87. Galantamine Glucuronide beta-glucuronidase
   Galantamine Glucuronide + H2O → D-glucuronate + Galantamine  (cytosol)
   Genes: 1105265.3.1561_56.peg

88. Gemfibrozil 1-O-Beta-Glucuronide beta-glucuronidase
   Gemfibrozil 1-O-Beta-Glucuronide + H2O → D-glucuronate + Gemfibrozil + H+  (cytosol)
   Genes: 1105265.3.1561_56.peg

89. M3 Glucuronide beta-glucuronidase
   M3 Glucuronide + H2O → D-glucuronate + Gemfibrozil M3 (Benzoic Acid Metabolite) + H+  (cytosol)
   Genes: 1105265.3.1561_56.peg

90. M2 Glucuronide beta-glucuronidase
   M2 Glucuronide + H2O → D-glucuronate + Gemfibrozil M2 (Benzyl Alcohol Metabolite) + H+  (cytosol)
   Genes: 1105265.3.1561_56.peg

91. M1 Glucuronide beta-glucuronidase
   M1 Glucuronide + H2O → D-glucuronate + Gemfibrozil M1 (4-Ring Hydroxylated Metabolite) + H+  (cytosol)
   Genes: 1105265.3.1561_56.peg

92. glucuronide-thiomethyl-acetaminophen conjugate beta-glucuronidase
   glucuronide-thiomethyl-acetaminophen conjugate + H2O → D-glucuronate + thiomethyl-conjugate-acetaminophen  (cytosol)
   Genes: 1105265.3.1561_56.peg

93. Hesperetin 3 7-Diglucuronide beta-glucuronidase
   H2O + Hesperetin 3,7-Diglucuronide → D-glucuronate + Hesperetin 7-O-Glucuronide (Aglycone Of Hesperidin)  (cytosol)
   Genes: 1105265.3.1561_56.peg

94. Hesperetin 7-O-Glucuronide (Aglycone Of Hesperidin) beta-glucuronidase
   H2O + Hesperetin 7-O-Glucuronide (Aglycone Of Hesperidin) → D-glucuronate + Hesperetin  (cytosol)
   Genes: 1105265.3.1561_56.peg

95. Hesperetin 3 7-Diglucuronide beta-glucuronidase
   H2O + Hesperetin 3,7-Diglucuronide → D-glucuronate + Hesperetin 3-O-Glucuronide (Aglycone Of Hesperidin)  (cytosol)
   Genes: 1105265.3.1561_56.peg

96. Hesperetin 3-O-Glucuronide (Aglycone Of Hesperidin) beta-glucuronidase
   H2O + Hesperetin 3-O-Glucuronide (Aglycone Of Hesperidin) → D-glucuronate + Hesperetin  (cytosol)
   Genes: 1105265.3.1561_56.peg

97. Hesperetin 3-O-Glucuronide 7-Sulfate beta-glucuronidase
   H2O + Hesperetin 3-O-Glucuronide 7-Sulfate → D-glucuronate + H+ + Hesperetin 7-O-Sulfate  (cytosol)
   Genes: 1105265.3.1561_56.peg

98. Hesperetin 7-O-Glucuronide 3-Sulfate beta-glucuronidase
   H2O + Hesperetin 7-O-Glucuronide 3-Sulfate → D-glucuronate + H+ + Hesperetin 3-O-Sulfate  (cytosol)
   Genes: 1105265.3.1561_56.peg

99. ibuprofen acyl glucuronide beta-glucuronidase
   H2O + ibuprofen acyl glucuronide → D-glucuronate + H+ + ibuprofen-S  (cytosol)
   Genes: 1105265.3.1561_56.peg

100. Indomethacin Glucuronide beta-glucuronidase
   H2O + Indomethacin Glucuronide → D-glucuronate + H+ + Indomethacin  (cytosol)
   Genes: 1105265.3.1561_56.peg

101. Indanyl Glucuronide M1 beta-glucuronidase
   H2O + Indanyl Glucuronide M1 → D-glucuronate + H+ + Indinavir  (cytosol)
   Genes: 1105265.3.1561_56.peg

102. Isosorbide 5-Mononitrate 2-Beta-D-Glucuronide beta-glucuronidase
   H2O + Isosorbide 5-Mononitrate 2-Beta-D-Glucuronide → D-glucuronate + Isosorbide 5-Mononitrate  (cytosol)
   Genes: 1105265.3.1561_56.peg

103. Ketoprofen Glucuronide beta-glucuronidase
   H2O + Ketoprofen Glucuronide → D-glucuronate + H+ + Ketoprofen (2-(3-Benzoylphenyl)Propionic Acid)  (cytosol)
   Genes: 1105265.3.1561_56.peg

104. Losartan-N1-glucuronide beta-glucuronidase
   H2O + Losartan-N1-glucuronide → D-glucuronate + H+ + Losartan  (cytosol)
   Genes: 1105265.3.1561_56.peg

105. Losartan-M4 (glucuronide derivative) beta-glucuronidase
   H2O + Losartan-M4 (glucuronide derivative) → D-glucuronate + H+ + Losartan-E3174/ losartan-M6  (cytosol)
   Genes: 1105265.3.1561_56.peg

106. Losartan-N2-glucuronide / Losartan-M7 beta-glucuronidase
   H2O + Losartan-N2-glucuronide / Losartan-M7 → D-glucuronate + H+ + Losartan  (cytosol)
   Genes: 1105265.3.1561_56.peg

107. Midazolam-glucuronide beta-glucuronidase
   H2O + Midazolam-Glucuronide → D-glucuronate + H+ + Midazolam  (cytosol)
   Genes: 1105265.3.1561_56.peg

108. Midazolam Glucuronide beta-glucuronidase
   H2O + Midazolam Glucuronide → D-glucuronate + Midazolam  (cytosol)
   Genes: 1105265.3.1561_56.peg

109. Misonidazole Glucuronide beta-glucuronidase
   H2O + Misonidazole Glucuronide → D-glucuronate + Misonidazole  (cytosol)
   Genes: 1105265.3.1561_56.peg

110. Morphine 3-Glucuronide beta-glucuronidase
   H2O + Morphine 3-Glucuronide → D-glucuronate + H+ + Morphine  (cytosol)
   Genes: 1105265.3.1561_56.peg

111. Morphine 6-Glucuronide beta-glucuronidase
   H2O + Morphine 6-Glucuronide → D-glucuronate + H+ + Morphine  (cytosol)
   Genes: 1105265.3.1561_56.peg

112. Metronidazole Beta-D-Glucuronide beta-glucuronidase
   H2O + Metronidazole Beta-D-Glucuronide → D-glucuronate + Metronidazole  (cytosol)
   Genes: 1105265.3.1561_56.peg

113. Nisoldipine (M5) Glucuronide beta-glucuronidase
   H2O + Nisoldipine (M5) Glucuronide → D-glucuronate + H+ + Nisoldipine (M5)  (cytosol)
   Genes: 1105265.3.1561_56.peg

114. Norverapamil Glucuronide beta-glucuronidase
   H2O + H+ + Norverapamil Glucuronide → D-glucuronate + Norverapamil  (cytosol)
   Genes: 1105265.3.1561_56.peg

115. Nitrazepam Microbiota nitroreduction
   3 H+ + 3 NADPH + Nitrazepam, Benzalin, Neozepam ⇌ 7-Amino Nitrozepam + 2 H2O + 3 NADP+  (cytosol)
   Genes: 1105265.3.664.peg

116. N-Hydroxylated Phenacetin Glucuronide beta-glucuronidase
   N-Hydroxylated Phenacetin Glucuronide + H2O → N-Hydroxylated Phenacetin + D-glucuronate  (cytosol)
   Genes: 1105265.3.1561_56.peg

117. O-Desmethylepigalantamine Glucuronide beta-glucuronidase
   H2O + O-Desmethylepigalantamine Glucuronide → D-glucuronate + O-Desmethylepigalantamine  (cytosol)
   Genes: 1105265.3.1561_56.peg

118. O-Desmethylgalantamine Glucuronide beta-glucuronidase
   H2O + O-Desmethylgalantamine Glucuronide → D-glucuronate + O-Desmethylgalantamine  (cytosol)
   Genes: 1105265.3.1561_56.peg

119. Etravarine Monohydroxylated Glucuronide (M7) beta-glucuronidase
   H2O + Etravarine Monohydroxylated Glucuronide (M7) → D-glucuronate + H+ + Etravarine Monohydroxylated (M1, M2, M3)  (cytosol)
   Genes: 1105265.3.1561_56.peg

120. Phenobarbital O-Glucuronide beta-glucuronidase
   H2O + Phenobarbital O-Glucuronide → D-glucuronate + P-Hydroxyphenobarbital  (cytosol)
   Genes: 1105265.3.1561_56.peg

121. 3-(3-Hydroxyphenyl)Propionate Glucuronide beta-glucuronidase
   H2O + 3-(3-Hydroxyphenyl)Propionate Glucuronide → D-glucuronate + p-hydroxyphenylpropionic acid  (cytosol)
   Genes: 1105265.3.1561_56.peg

122. Phenacetin Glucuronide beta-glucuronidase
   H2O + Phenacetin Glucuronide → N-Hydroxylated Phenacetin + D-glucuronate  (cytosol)
   Genes: 1105265.3.1561_56.peg

123. Probenecid Acyl Beta-D-Glucuronide beta-glucuronidase
   H2O + Probenecid Acyl Beta-D-Glucuronide → D-glucuronate + H+ + Probenecid  (cytosol)
   Genes: 1105265.3.1561_56.peg

124. Prontosil Glucuronide beta-glucuronidase
   H2O + Prontosil Glucuronide → D-glucuronate + Prontosil  (cytosol)
   Genes: 1105265.3.1561_56.peg

125. Propranolol Glucuronide beta-glucuronidase
   H2O + Propranolol Glucuronide → D-glucuronate + Propranolol  (cytosol)
   Genes: 1105265.3.1561_56.peg

126. Paroxetine Mii Glucuronide beta-glucuronidase
   H2O + Paroxetine Mii Glucuronide → D-glucuronate + H+ + Paroxetine Mii  (cytosol)
   Genes: 1105265.3.1561_56.peg

127. Paroxetine Mi Glucuronide beta-glucuronidase
   H2O + Paroxetine Mi Glucuronide → D-glucuronate + H+ + Paroxetine Mi  (cytosol)
   Genes: 1105265.3.1561_56.peg

128. pitavastatin-glucuronide beta-glucuronidase
   2 H2O + pitavastatin-glucuronide → 2 D-glucuronate + 2 H+ + pitavastatin  (cytosol)
   Genes: 1105265.3.1561_56.peg

129. pravastatin glucuronide beta-glucuronidase
   H2O + pravastatin glucuronide → D-glucuronate + pravastatin  (cytosol)
   Genes: 1105265.3.1561_56.peg

130. Lactam N-Glucuronide Of R406 beta-glucuronidase
   H2O + Lactam N-Glucuronide Of R406 → D-glucuronate + H+ + R406  (cytosol)
   Genes: 1105265.3.1561_56.peg

131. Glucuronide R529 beta-glucuronidase
   H2O + Glucuronide R529 → D-glucuronate + H+ + R529  (cytosol)
   Genes: 1105265.3.1561_56.peg

132. Regorafenib-glucuronide beta-glucuronidase
   H2O + regorafenib-N-ß-glucuronide → D-glucuronate + H+ + Regorafenib  (cytosol)
   Genes: 1105265.3.1561_56.peg

133. Repaglinide Acyl-Beta-D-Glucuronide beta-glucuronidase
   H2O + Repaglinide Acyl-Beta-D-Glucuronide → D-glucuronate + H+ + Repaglinide  (cytosol)
   Genes: 1105265.3.1561_56.peg

134. SKF 104557 Carbamyl Glucuronide beta-glucuronidase
   H2O + SKF 104557 Carbamyl Glucuronide → CO2 + D-glucuronate + H+ + SKF 104557 (N-Despropyl Ropinirole)  (cytosol)
   Genes: 1105265.3.1561_56.peg

135. SKF 96990 Glucuronide beta-glucuronidase
   H2O + SKF 96990 Glucuronide → D-glucuronate + SKF 96990  (cytosol)
   Genes: 1105265.3.1561_56.peg

136. SKF 89124 Glucuronide beta-glucuronidase
   H2O + SKF 89124 Glucuronide → D-glucuronate + Hydroxy Ropinirole  (cytosol)
   Genes: 1105265.3.1561_56.peg

137. rosuvastatin-glucuronide beta-glucuronidase
   2 H2O + rosuvastatin-glucuronide → 2 D-glucuronate + 2 H+ + rosuvastatin  (cytosol)
   Genes: 1105265.3.1561_56.peg

138. R-6-Hydroxywarfarin Glucuronate beta-glucuronidase
   R-6-Hydroxywarfarin Glucuronate + H2O → R-6-Hydroxywarfarin + D-glucuronate + 2 H+  (cytosol)
   Genes: 1105265.3.1561_56.peg

139. R-7-Hydroxy Warfarin Glucuronate beta-glucuronidase
   R-7-Hydroxy Warfarin Glucuronate + H2O → R-7-Hydroxywarfarin + D-glucuronate + 2 H+  (cytosol)
   Genes: 1105265.3.1561_56.peg

140. R-8-Hydroxywarfarin Glucuronate beta-glucuronidase
   R-8-Hydroxywarfarin Glucuronate + H2O → R-8-Hydroxywarfarin + D-glucuronate + 2 H+  (cytosol)
   Genes: 1105265.3.1561_56.peg

141. SCH 488128 beta-glucuronidase
   H2O + SCH 488128 → Ezetimibe + D-glucuronate  (cytosol)
   Genes: 1105265.3.1561_56.peg

142. SCH 57871 Glucuronide beta-glucuronidase
   H2O + SCH 57871 Glucuronide → D-glucuronate + SCH 57871  (cytosol)
   Genes: 1105265.3.1561_56.peg

143. Nw 1689 Acyl Glucuronide beta-glucuronidase
   H2O + Nw 1689 Acyl Glucuronide → D-glucuronate + H+ + Nw 1689 (N-Dealkylated Safinamide)  (cytosol)
   Genes: 1105265.3.1561_56.peg

144. Sulfathiazole Glucuronide beta-glucuronidase
   H2O + Sulfathiazole Glucuronide → D-glucuronate + Sulfathiazole  (cytosol)
   Genes: 1105265.3.1561_56.peg

145. simvastatin-acyl-glucuronide beta-glucuronidase
   H2O + simvastatin-acyl-glucuronide → D-glucuronate + H+ + simvastatin dihydroxy acid form  (cytosol)
   Genes: 1105265.3.1561_56.peg

146. 2-Sulfamoylacetylphenol Glucuronide beta-glucuronidase
   H2O + 2-Sulfamoylacetylphenol Glucuronide → D-glucuronate + H+ + 2-Sulfamoylacetylphenol  (cytosol)
   Genes: 1105265.3.1561_56.peg

147. SN38 glucuronide beta-glucuronidase
   H2O + SN38 glucuronide → D-glucuronate + H+ + SN-38  (cytosol)
   Genes: 1105265.3.1561_56.peg

148. Sulfinpyrazone Glucuronide beta-glucuronidase
   H2O + Sulfinpyrazone Glucuronide → D-glucuronate + Sulfinpyrazone  (cytosol)
   Genes: 1105265.3.1561_56.peg

149. Sulfinpyrazone Sulfone Glucuronide beta-glucuronidase
   H2O + Sulfinpyrazone Sulfone Glucuronide → D-glucuronate + Sulfinpyrazone Sulfone  (cytosol)
   Genes: 1105265.3.1561_56.peg

150. Sitagliptin M3 (Ether Glucuronide Conjugate Of A Hydroxylated Derivative) beta-glucuronidase
   H2O + Sitagliptin M3 (Ether Glucuronide Conjugate Of A Hydroxylated Derivative) → D-glucuronate + Sitagliptin  (cytosol)
   Genes: 1105265.3.1561_56.peg

151. Sitagliptin M4 (N-Carbomyl Glucuronide Conjugate) beta-glucuronidase
   H2O + H+ + Sitagliptin M4 (N-Carbomyl Glucuronide Conjugate) → CO2 + D-glucuronate + Sitagliptin  (cytosol)
   Genes: 1105265.3.1561_56.peg

152. S-4-Hydroxywarfarin Glucuronate beta-glucuronidase
   S-4-Hydroxywarfarin Glucuronate + H2O → S-4-Hydroxywarfarin + D-glucuronate + 2 H+  (cytosol)
   Genes: 1105265.3.1561_56.peg

153. S-6-Hydroxywarfarin Glucuronate beta-glucuronidase
   S-6-Hydroxywarfarin Glucuronate + H2O → S-6-Hydroxywarfarin + D-glucuronate + 2 H+  (cytosol)
   Genes: 1105265.3.1561_56.peg

154. N-(2-Methyl-3-Chlorophenyl)-Anthranilic Acid beta-glucuronidase
   H2O + N-(2-Methyl-3-Chlorophenyl)-Anthranilic Acid → D-glucuronate + H+ + Tolfenamic Acid  (cytosol)
   Genes: 1105265.3.1561_56.peg

155. Troglitazone Glucuronide beta-glucuronidase
   H2O + Troglitazone Glucuronide → D-glucuronate + Troglitazone  (cytosol)
   Genes: 1105265.3.1561_56.peg

156. N-(2-Hydroxymethyl-3-Chlorophenyl)-Anthranilic Acid beta-glucuronidase
   H2O + N-(2-Hydroxymethyl-3-Chlorophenyl)-Anthranilic Acid → D-glucuronate + H+ + Tolfenamic Acid 2  (cytosol)
   Genes: 1105265.3.1561_56.peg

157. N-(2-Hydroxymethyl-3-Chloro-4-Hydroxyphenyl)-Anthranilic Acid beta-glucuronidase
   H2O + N-(2-Hydroxymethyl-3-Chloro-4-Hydroxyphenyl)-Anthranilic Acid → D-glucuronate + H+ + Tolfenamic Acid 2A  (cytosol)
   Genes: 1105265.3.1561_56.peg

158. N-(2-Formyl-3-Chlorophenyl) Anthranilic Acid beta-glucuronidase
   H2O + N-(2-Formyl-3-Chlorophenyl) Anthranilic Acid → D-glucuronate + H+ + Tolfenamic Acid 3  (cytosol)
   Genes: 1105265.3.1561_56.peg

159. Tolfenamic Acid M4A beta-glucuronidase
   H2O + Tolfenamic Acid M4A → D-glucuronate + H+ + Tolfenamic Acid 1A  (cytosol)
   Genes: 1105265.3.1561_56.peg

160. N-(2-Methyl-3- Chloro-4-Hydroxyphenyl)-Anthranilic Acid beta-glucuronidase
   H2O + N-(2-Methyl-3- Chloro-4-Hydroxyphenyl)-Anthranilic Acid → D-glucuronate + H+ + Tolfenamic Acid 1A  (cytosol)
   Genes: 1105265.3.1561_56.peg

161. Tolfenamic Acid M5A beta-glucuronidase
   H2O + Tolfenamic Acid M5A → D-glucuronate + Tolfenamic Acid 1B  (cytosol)
   Genes: 1105265.3.1561_56.peg

162. Tolfenamic Acid M5B beta-glucuronidase
   H2O + Tolfenamic Acid M5B → D-glucuronate + N-(2-Methyl-3-Chloro-5-Hydroxyphenyl)-Anthranilic Acid  (cytosol)
   Genes: 1105265.3.1561_56.peg

163. N-(2-Methyl-3-Chloro-5-Hydroxyphenyl)-Anthranilic Acid beta-glucuronidase
   H2O + N-(2-Methyl-3-Chloro-5-Hydroxyphenyl)-Anthranilic Acid → D-glucuronate + H+ + Tolfenamic Acid 1B  (cytosol)
   Genes: 1105265.3.1561_56.peg

164. N-(2-Carboxy-3-Chlorophenyl)-Anthranilic Acid beta-glucuronidase
   H2O + N-(2-Carboxy-3-Chlorophenyl)-Anthranilic Acid → D-glucuronate + H+ + Tolfenamic Acid 4  (cytosol)
   Genes: 1105265.3.1561_56.peg

165. N-(2-Methyl-3-Chloro-4-Metoxyphenyl)-Anthranilic Acid beta-glucuronidase
   H2O + N-(2-Methyl-3-Chloro-4-Metoxyphenyl)-Anthranilic Acid → D-glucuronate + H+ + Tolfenamic Acid 1X  (cytosol)
   Genes: 1105265.3.1561_56.peg

166. Telmisartan Glucuronide beta-glucuronidase
   H2O + Telmisartan Glucuronide → D-glucuronate + H+ + Telmisartan  (cytosol)
   Genes: 1105265.3.1561_56.peg

167. Tolcapone N-Acetyl Amino Glucuronide beta-glucuronidase
   H2O + Tolcapone N-Acetyl Amino Glucuronide → D-glucuronate + Tolcapone N-Acetyl Amino Metabolite  (cytosol)
   Genes: 1105265.3.1561_56.peg

168. Tolcapone Amine Glucuronide beta-glucuronidase
   H2O + Tolcapone Amine Glucuronide → D-glucuronate + Tolcapone Amine Derivative  (cytosol)
   Genes: 1105265.3.1561_56.peg

169. Tolcapone 3-Beta-D-Glucuronide beta-glucuronidase
   H2O + Tolcapone 3-Beta-D-Glucuronide → D-glucuronate + Tolcapone  (cytosol)
   Genes: 1105265.3.1561_56.peg

170. Tempol 1-O-Glucuronide And 4-O-Glucoside beta-glucuronidase
   H2O + Tempol 1-O-Glucuronide And 4-O-Glucoside → D-glucuronate + H+ + Tempol 4-O-Glucoside  (cytosol)
   Genes: 1105265.3.1561_56.peg

171. Tempol 4-O-Glucuronide beta-glucuronidase
   H2O + Tempol 4-O-Glucuronide → D-glucuronate + H+ + Tempol Hydroxylamine  (cytosol)
   Genes: 1105265.3.1561_56.peg

172. thiomethyl-sulphoxide-acetaminophen-glucuronide beta-glucuronidase
   H2O + thiomethyl-sulphoxide-acetaminophen-glucuronide → D-glucuronate + thiomethyl-sulphoxide-conjugate-acetaminophen  (cytosol)
   Genes: 1105265.3.1561_56.peg

173. Eltrombopag M3 (Glucuronide Conjugate) beta-glucuronidase
   2 S-Adenosyl-L-homocysteine + Eltrombopag M3 (Glucuronide Conjugate) + 4 H+ + 2 NADH → 2 S-Adenosyl-L-methionine + D-glucuronate + 2 NAD+ + Sb-611855 (Intermediate Of M3)  (cytosol)
   Genes: 1105265.3.1561_56.peg

174. glucuronide-conjugate of 3-methoxy-acetaminophen beta-glucuronidase
   S-Adenosyl-L-methionine + glucuronide-conjugate of 3-methoxy-acetaminophen + H2O → 3-methoxy-acetaminophen + S-Adenosyl-L-homocysteine + D-glucuronate + H+  (cytosol)
   Genes: 1105265.3.1561_56.peg

Genes: 1105265.3.1561_56.peg, 1105265.3.664.peg, 1105265.3.1335.peg